Block_7_Print_Model (tkn-tub/bioelectrodynamics): Transport, extracellular (part 6 of 6)
Organism: Homo sapiens
1078 reactions and 91 genes.
The model file names no subsystems; reactions are grouped by the subsystem or pathway that their identifiers have in BiGG, VMH, KEGG or MetaCyc, so a group may be only a fragment of its pathway.

959. HMR 0380
   11Z,14Z,17Z-Eicosatrienoic Acid [extracellular] => 11Z,14Z,17Z-Eicosatrienoic Acid [cytoplasm]
   Genes: SLC27A6 or FABP3 or SLC27A1 or CD36 or SLC27A3 or FABP2 or FABP1 or FABP7 or FABP5 or SLC27A4 or FABP6 or FABP4 or FABP12 or FABP9

960. HMR 0383
   11Z,14Z,17Z-Eicosatrienoic Acid [cytoplasm] + ATP [cytoplasm] + H2O [cytoplasm] => 11Z,14Z,17Z-Eicosatrienoic Acid [extracellular] + ADP [cytoplasm] + H+ [cytoplasm] + Orthophosphate [cytoplasm]
   Genes: ABCA1

961. HMR 0384
   13Z,16Z,19Z-Docosatrienoic Acid [extracellular] => 13Z,16Z,19Z-Docosatrienoic Acid [cytoplasm]
   Genes: SLC27A6 or FABP3 or SLC27A1 or CD36 or SLC27A3 or FABP2 or FABP1 or FABP7 or FABP5 or SLC27A4 or FABP6 or FABP4 or FABP12 or FABP9

962. HMR 0387
   13Z,16Z,19Z-Docosatrienoic Acid [cytoplasm] + ATP [cytoplasm] + H2O [cytoplasm] => 13Z,16Z,19Z-Docosatrienoic Acid [extracellular] + ADP [cytoplasm] + H+ [cytoplasm] + Orthophosphate [cytoplasm]
   Genes: ABCA1

963. HMR 0388
   10Z,13Z,16Z,19Z-Docosatetraenoic Acid [extracellular] => 10Z,13Z,16Z,19Z-Docosatetraenoic Acid [cytoplasm]
   Genes: SLC27A6 or FABP3 or SLC27A1 or CD36 or SLC27A3 or FABP2 or FABP1 or FABP7 or FABP5 or SLC27A4 or FABP6 or FABP4 or FABP12 or FABP9

964. HMR 0391
   10Z,13Z,16Z,19Z-Docosatetraenoic Acid [cytoplasm] + ATP [cytoplasm] + H2O [cytoplasm] => 10Z,13Z,16Z,19Z-Docosatetraenoic Acid [extracellular] + ADP [cytoplasm] + H+ [cytoplasm] + Orthophosphate [cytoplasm]
   Genes: ABCA1

965. HMR 0392
   12Z,15Z,18Z,21Z-Tetracosatetraenoic Acid [extracellular] => 12Z,15Z,18Z,21Z-Tetracosatetraenoic Acid [cytoplasm]
   Genes: SLC27A6 or FABP3 or SLC27A1 or CD36 or SLC27A3 or FABP2 or FABP1 or FABP7 or FABP5 or SLC27A4 or FABP6 or FABP4 or FABP12 or FABP9

966. HMR 0395
   12Z,15Z,18Z,21Z-Tetracosatetraenoic Acid [cytoplasm] + ATP [cytoplasm] + H2O [cytoplasm] => 12Z,15Z,18Z,21Z-Tetracosatetraenoic Acid [extracellular] + ADP [cytoplasm] + H+ [cytoplasm] + Orthophosphate [cytoplasm]
   Genes: ABCA1

967. HMR 0419
   ATP [cytoplasm] + H2O [cytoplasm] + 9Z,12Z,15Z,18Z-Tetracosatetraenoic Acid [cytoplasm] => ADP [cytoplasm] + H+ [cytoplasm] + Orthophosphate [cytoplasm] + 9Z,12Z,15Z,18Z-Tetracosatetraenoic Acid [extracellular]
   Genes: ABCA1

968. Fatty Acid Transport via Diffusion
   9Z,12Z,15Z,18Z-Tetracosatetraenoic Acid [extracellular] => 9Z,12Z,15Z,18Z-Tetracosatetraenoic Acid [cytoplasm]

969. HMR 0423
   ATP [cytoplasm] + H2O [cytoplasm] + 6Z,9Z,12Z,15Z,18Z-Tetracosapentaenoic Acid [cytoplasm] => ADP [cytoplasm] + H+ [cytoplasm] + Orthophosphate [cytoplasm] + 6Z,9Z,12Z,15Z,18Z-Tetracosapentaenoic Acid [extracellular]
   Genes: ABCA1

970. Fatty Acid Transport via Diffusion
   6Z,9Z,12Z,15Z,18Z-Tetracosapentaenoic Acid [extracellular] => 6Z,9Z,12Z,15Z,18Z-Tetracosapentaenoic Acid [cytoplasm]

971. HMR 0428
   11Z,14Z-Eicosadienoic Acid [extracellular] => 11Z,14Z-Eicosadienoic Acid [cytoplasm]
   Genes: SLC27A6 or FABP3 or SLC27A1 or CD36 or SLC27A3 or FABP2 or FABP1 or FABP7 or FABP5 or SLC27A4 or FABP6 or FABP4 or FABP12 or FABP9

972. HMR 0431
   11Z,14Z-Eicosadienoic Acid [cytoplasm] + ATP [cytoplasm] + H2O [cytoplasm] => 11Z,14Z-Eicosadienoic Acid [extracellular] + ADP [cytoplasm] + H+ [cytoplasm] + Orthophosphate [cytoplasm]
   Genes: ABCA1

973. HMR 0432
   13Z,16Z-Docosadienoic Acid [extracellular] => 13Z,16Z-Docosadienoic Acid [cytoplasm]
   Genes: SLC27A6 or FABP3 or SLC27A1 or CD36 or SLC27A3 or FABP2 or FABP1 or FABP7 or FABP5 or SLC27A4 or FABP6 or FABP4 or FABP12 or FABP9

974. HMR 0435
   13Z,16Z-Docosadienoic Acid [cytoplasm] + ATP [cytoplasm] + H2O [cytoplasm] => 13Z,16Z-Docosadienoic Acid [extracellular] + ADP [cytoplasm] + H+ [cytoplasm] + Orthophosphate [cytoplasm]
   Genes: ABCA1

975. HMR 0436
   10Z,13Z,16Z-Docosatriynoic Acid [extracellular] => 10Z,13Z,16Z-Docosatriynoic Acid [cytoplasm]
   Genes: SLC27A6 or FABP3 or SLC27A1 or CD36 or SLC27A3 or FABP2 or FABP1 or FABP7 or FABP5 or SLC27A4 or FABP6 or FABP4 or FABP12 or FABP9

976. HMR 0439
   10Z,13Z,16Z-Docosatriynoic Acid [cytoplasm] + ATP [cytoplasm] + H2O [cytoplasm] => 10Z,13Z,16Z-Docosatriynoic Acid [extracellular] + ADP [cytoplasm] + H+ [cytoplasm] + Orthophosphate [cytoplasm]
   Genes: ABCA1

977. HMR 0469
   ATP [cytoplasm] + H2O [cytoplasm] + Phosphatidylethanolamine [cytoplasm] => ADP [cytoplasm] + H+ [cytoplasm] + Phosphatidylethanolamine [extracellular] + Orthophosphate [cytoplasm]

978. Phosphatidylethanolamine Flippase, EC 3.6.3.1
   ATP [cytoplasm] + H2O [cytoplasm] + Phosphatidylethanolamine [extracellular] => ADP [cytoplasm] + H+ [cytoplasm] + Phosphatidylethanolamine [cytoplasm] + Orthophosphate [cytoplasm]
   Genes: ATP8A1 or ATP10A or ABCB4

979. Phosphatidylethanolamine Transport
   Phosphatidylethanolamine [extracellular] => Phosphatidylethanolamine [cytoplasm]

980. Fatty Acid Transport via Diffusion
   Alpha-Linolenate [extracellular] => Alpha-Linolenate [cytoplasm]
   Genes: SLC27A5

981. ATP-Binding Cassette (ABC) Tcdb:3.A.1.211.1
   ATP [cytoplasm] + H2O [cytoplasm] + Alpha-Linolenate [cytoplasm] => ADP [cytoplasm] + H+ [cytoplasm] + Alpha-Linolenate [extracellular] + Orthophosphate [cytoplasm]
   Genes: ABCA1

982. Fatty Acid Transport via Diffusion
   Gamma-Linolenate [extracellular] => Gamma-Linolenate [cytoplasm]
   Genes: SLC27A5

983. ATP-Binding Cassette (ABC) Tcdb:3.A.1.211.1
   ATP [cytoplasm] + H2O [cytoplasm] + Gamma-Linolenate [cytoplasm] => ADP [cytoplasm] + H+ [cytoplasm] + Gamma-Linolenate [extracellular] + Orthophosphate [cytoplasm]
   Genes: ABCA1

984. Transport of Metanephrine
   Metanephrine [extracellular] => Metanephrine [cytoplasm]

985. Metanephrine Secretion via Secretory Vesicle (ATP Driven), EC 1.1.1.37
   ATP [cytoplasm] + H2O [cytoplasm] + Metanephrine [cytoplasm] => ADP [cytoplasm] + H+ [cytoplasm] + Metanephrine [extracellular] + Orthophosphate [cytoplasm]

986. Transport of L-Normetanephrine
   L-Normetanephrine [extracellular] => L-Normetanephrine [cytoplasm]

987. L-Normetanephrine Seceretion via Secretory Vesicle (ATP Driven)
   2 ATP [cytoplasm] + 2 H2O [cytoplasm] + 3 L-Normetanephrine [cytoplasm] => 2 ADP [cytoplasm] + 2 H+ [cytoplasm] + 3 L-Normetanephrine [extracellular] + 2 Orthophosphate [cytoplasm]

988. Fatty Acid Transport via Diffusion
   Octadecenoate (N-C18:1) [extracellular] => Octadecenoate (N-C18:1) [cytoplasm]
   Genes: SLC27A5

989. ATP-Binding Cassette (ABC) Tcdb:3.A.1.211.1, EC 1.3.3.6
   ATP [cytoplasm] + H2O [cytoplasm] + Octadecenoate (N-C18:1) [cytoplasm] => ADP [cytoplasm] + H+ [cytoplasm] + Octadecenoate (N-C18:1) [extracellular] + Orthophosphate [cytoplasm]
   Genes: ABCA1

990. Transport of 1-Docosahexenoylglycerophosphocholine (Delta 4, 7, 10, 13, 16, 19), Sn1-Lpc (22:6), EC 3.6.3.44, 3.6.3.1
   ATP [cytoplasm] + H2O [cytoplasm] + 1-Docosahexenoylglycerophosphocholine (Delta 4, 7, 10, 13, 16, 19), Sn1-Lpc (22:6) [cytoplasm] => ADP [cytoplasm] + H+ [cytoplasm] + 1-Docosahexenoylglycerophosphocholine (Delta 4, 7, 10, 13, 16, 19), Sn1-Lpc (22:6) [extracellular] + Orthophosphate [cytoplasm]
   Genes: ABCB4 or ABCA1 or ATP8B1 or ATP8B2 or ATP10A

991. Transport of 1-Docosahexenoylglycerophosphocholine (Delta 4, 7, 10, 13, 16, 19), Sn1-Lpc (22:6), Vescicular, EC 3.6.3.44, 3.6.3.1
   1-Docosahexenoylglycerophosphocholine (Delta 4, 7, 10, 13, 16, 19), Sn1-Lpc (22:6) [extracellular] => 1-Docosahexenoylglycerophosphocholine (Delta 4, 7, 10, 13, 16, 19), Sn1-Lpc (22:6) [cytoplasm]

992. Transport of 2-Linoleoylglycerophosphocholine, EC 3.6.3.44, 3.6.3.1
   ATP [cytoplasm] + H2O [cytoplasm] + 2-Linoleoylglycerophosphocholine [cytoplasm] => ADP [cytoplasm] + H+ [cytoplasm] + 2-Linoleoylglycerophosphocholine [extracellular] + Orthophosphate [cytoplasm]
   Genes: ABCB4 or ABCA1 or ATP8B1 or ATP8B2 or ATP10A

993. Transport of 2-Linoleoylglycerophosphocholine, Vescicular
   2-Linoleoylglycerophosphocholine [extracellular] => 2-Linoleoylglycerophosphocholine [cytoplasm]

994. Transport of 2-Oleoylglycerophosphocholine, EC 3.6.3.44, 3.6.3.1
   ATP [cytoplasm] + H2O [cytoplasm] + 2-Oleoylglycerophosphocholine [cytoplasm] => ADP [cytoplasm] + H+ [cytoplasm] + 2-Oleoylglycerophosphocholine [extracellular] + Orthophosphate [cytoplasm]
   Genes: ABCB4 or ABCA1 or ATP8B1 or ATP8B2 or ATP10A

995. Transport of 2-Oleoylglycerophosphocholine, Vescicular
   2-Oleoylglycerophosphocholine [extracellular] => 2-Oleoylglycerophosphocholine [cytoplasm]

996. Transport of 2-Stearoylglycerophosphocholine, EC 3.6.3.44, 3.6.3.1
   ATP [cytoplasm] + H2O [cytoplasm] + 2-Stearoylglycerophosphocholine [cytoplasm] => ADP [cytoplasm] + H+ [cytoplasm] + 2-Stearoylglycerophosphocholine [extracellular] + Orthophosphate [cytoplasm]
   Genes: ABCB4 or ABCA1 or ATP8B1 or ATP8B2 or ATP10A

997. Transport of 2-Stearoylglycerophosphocholine, Vescicular
   2-Stearoylglycerophosphocholine [extracellular] => 2-Stearoylglycerophosphocholine [cytoplasm]

998. Transport of 1-Arachidonoyl-Glycero-3-Phosphocholine, EC 3.6.3.44, 3.6.3.1
   ATP [cytoplasm] + H2O [cytoplasm] + 1-Arachidonoyl-Glycero-3-Phosphocholine [cytoplasm] => ADP [cytoplasm] + H+ [cytoplasm] + 1-Arachidonoyl-Glycero-3-Phosphocholine [extracellular] + Orthophosphate [cytoplasm]
   Genes: ABCB4 or ABCA1 or ATP8B1 or ATP8B2 or ATP10A

999. Transport of 1-Arachidonoyl-Glycero-3-Phosphocholine, Vescicular
   1-Arachidonoyl-Glycero-3-Phosphocholine [extracellular] => 1-Arachidonoyl-Glycero-3-Phosphocholine [cytoplasm]

1000. Transport of 1-Docosahexaenoylglycerophosphocholine, EC 3.6.3.44, 3.6.3.1
   ATP [cytoplasm] + H2O [cytoplasm] + 1-Docosahexaenoylglycerophosphocholine [cytoplasm] => ADP [cytoplasm] + H+ [cytoplasm] + 1-Docosahexaenoylglycerophosphocholine [extracellular] + Orthophosphate [cytoplasm]
   Genes: ABCB4 or ABCA1 or ATP8B1 or ATP8B2 or ATP10A

1001. Transport of 1-Docosahexaenoylglycerophosphocholine, Vescicular
   1-Docosahexaenoylglycerophosphocholine [extracellular] => 1-Docosahexaenoylglycerophosphocholine [cytoplasm]

1002. Transport of 1-Eicosadienoylglycerophosphocholine (Delta 11, 14), EC 3.6.3.44, 3.6.3.1
   ATP [cytoplasm] + H2O [cytoplasm] + 1-Eicosadienoylglycerophosphocholine (Delta 11,14) [cytoplasm] => ADP [cytoplasm] + H+ [cytoplasm] + 1-Eicosadienoylglycerophosphocholine (Delta 11,14) [extracellular] + Orthophosphate [cytoplasm]
   Genes: ABCB4 or ABCA1 or ATP8B1 or ATP8B2 or ATP10A

1003. Transport of 1-Eicosadienoylglycerophosphocholine (Delta 11, 14), Vescicular
   1-Eicosadienoylglycerophosphocholine (Delta 11,14) [extracellular] => 1-Eicosadienoylglycerophosphocholine (Delta 11,14) [cytoplasm]

1004. Transport of 1-Eicosatrienoylglycerophosphocholine (Delta 11, 14, 17), EC 3.6.3.44, 3.6.3.1
   ATP [cytoplasm] + H2O [cytoplasm] + 1-Eicosatrienoylglycerophosphocholine (Delta 11, 14, 17) [cytoplasm] => ADP [cytoplasm] + H+ [cytoplasm] + 1-Eicosatrienoylglycerophosphocholine (Delta 11, 14, 17) [extracellular] + Orthophosphate [cytoplasm]
   Genes: ABCB4 or ABCA1 or ATP8B1 or ATP8B2 or ATP10A

1005. Transport of 1-Eicosatrienoylglycerophosphocholine (Delta 11, 14, 17), Vescicular
   1-Eicosatrienoylglycerophosphocholine (Delta 11, 14, 17) [extracellular] => 1-Eicosatrienoylglycerophosphocholine (Delta 11, 14, 17) [cytoplasm]

1006. Transport of 1-Heptadecanoylglycerophosphocholine, EC 3.6.3.44, 3.6.3.1
   ATP [cytoplasm] + H2O [cytoplasm] + 1-Heptadecanoylglycerophosphocholine [cytoplasm] => ADP [cytoplasm] + H+ [cytoplasm] + 1-Heptadecanoylglycerophosphocholine [extracellular] + Orthophosphate [cytoplasm]
   Genes: ABCB4 or ABCA1 or ATP8B1 or ATP8B2 or ATP10A

1007. Transport of 1-Heptadecanoylglycerophosphocholine, Vescicular
   1-Heptadecanoylglycerophosphocholine [extracellular] => 1-Heptadecanoylglycerophosphocholine [cytoplasm]

1008. Transport of 1-Linoleoylglycerophosphocholine (Delta 9, 12), EC 3.6.3.44, 3.6.3.1
   ATP [cytoplasm] + H2O [cytoplasm] + 1-Linoleoylglycerophosphocholine (Delta 9,12) [cytoplasm] => ADP [cytoplasm] + H+ [cytoplasm] + 1-Linoleoylglycerophosphocholine (Delta 9,12) [extracellular] + Orthophosphate [cytoplasm]
   Genes: ABCB4 or ABCA1 or ATP8B1 or ATP8B2 or ATP10A

1009. Transport of 1-Linoleoylglycerophosphocholine (Delta 9, 12), Vescicular, EC 3.6.3.44, 3.6.3.1
   1-Linoleoylglycerophosphocholine (Delta 9,12) [extracellular] => 1-Linoleoylglycerophosphocholine (Delta 9,12) [cytoplasm]

1010. Transport of 1-Myristoylglycerophosphocholine, EC 3.6.3.44, 3.6.3.1
   ATP [cytoplasm] + H2O [cytoplasm] + 1-Myristoylglycerophosphocholine [cytoplasm] => ADP [cytoplasm] + H+ [cytoplasm] + 1-Myristoylglycerophosphocholine [extracellular] + Orthophosphate [cytoplasm]
   Genes: ABCB4 or ABCA1 or ATP8B1 or ATP8B2 or ATP10A

1011. Transport of 1-Myristoylglycerophosphocholine, Vescicular
   1-Myristoylglycerophosphocholine [extracellular] => 1-Myristoylglycerophosphocholine [cytoplasm]

1012. Transport of 1-Pentadecanoylglycerophosphocholine, Sn1-Lpc (15:0), EC 3.6.3.44, 3.6.3.1
   ATP [cytoplasm] + H2O [cytoplasm] + 1-Pentadecanoylglycerophosphocholine, Sn1-Lpc (15:0) [cytoplasm] => ADP [cytoplasm] + H+ [cytoplasm] + 1-Pentadecanoylglycerophosphocholine, Sn1-Lpc (15:0) [extracellular] + Orthophosphate [cytoplasm]
   Genes: ABCB4 or ABCA1 or ATP8B1 or ATP8B2 or ATP10A

1013. Transport of 1-Pentadecanoylglycerophosphocholine, Sn1-Lpc (15:0), Vescicular
   1-Pentadecanoylglycerophosphocholine, Sn1-Lpc (15:0) [extracellular] => 1-Pentadecanoylglycerophosphocholine, Sn1-Lpc (15:0) [cytoplasm]

1014. Transport of 1-Octadeca-Trienoylglycerophosphocholine, Sn1-Lpc (18:3, Delta 9, 12, 15), EC 3.6.3.44, 3.6.3.1
   ATP [cytoplasm] + H2O [cytoplasm] + 1-Octadeca-Trienoylglycerophosphocholine, Sn1-Lpc (18:3, Delta 9, 12, 15) [cytoplasm] => ADP [cytoplasm] + H+ [cytoplasm] + 1-Octadeca-Trienoylglycerophosphocholine, Sn1-Lpc (18:3, Delta 9, 12, 15) [extracellular] + Orthophosphate [cytoplasm]
   Genes: ABCB4 or ABCA1 or ATP8B1 or ATP8B2 or ATP10A

1015. Transport of 1-Octadeca-Trienoylglycerophosphocholine, Sn1-Lpc (18:3, Delta 9, 12, 15), Vescicular
   1-Octadeca-Trienoylglycerophosphocholine, Sn1-Lpc (18:3, Delta 9, 12, 15) [extracellular] => 1-Octadeca-Trienoylglycerophosphocholine, Sn1-Lpc (18:3, Delta 9, 12, 15) [cytoplasm]

1016. Transport of 1-Octadeca-Trienoylglycerophosphocholine, Sn1-Lpc (18:3, Delta 6, 9, 12), EC 3.6.3.44, 3.6.3.1
   ATP [cytoplasm] + H2O [cytoplasm] + 1-Octadeca-Trienoylglycerophosphocholine, Sn1-Lpc (18:3, Delta 6, 9, 12) [cytoplasm] => ADP [cytoplasm] + H+ [cytoplasm] + 1-Octadeca-Trienoylglycerophosphocholine, Sn1-Lpc (18:3, Delta 6, 9, 12) [extracellular] + Orthophosphate [cytoplasm]
   Genes: ABCB4 or ABCA1 or ATP8B1 or ATP8B2 or ATP10A

1017. Transport of 1-Octadeca-Trienoylglycerophosphocholine, Sn1-Lpc (18:3, Delta 6, 9, 12), Vescicular
   1-Octadeca-Trienoylglycerophosphocholine, Sn1-Lpc (18:3, Delta 6, 9, 12) [extracellular] => 1-Octadeca-Trienoylglycerophosphocholine, Sn1-Lpc (18:3, Delta 6, 9, 12) [cytoplasm]

1018. Transport of 1-NoNADecanoylglycerophosphocholine, Sn1-Lpc (19:0), EC 3.6.3.44, 3.6.3.1
   ATP [cytoplasm] + H2O [cytoplasm] + 1-Nonadecanoylglycerophosphocholine, Sn1-Lpc (19:0) [cytoplasm] => ADP [cytoplasm] + H+ [cytoplasm] + 1-Nonadecanoylglycerophosphocholine, Sn1-Lpc (19:0) [extracellular] + Orthophosphate [cytoplasm]
   Genes: ABCB4 or ABCA1 or ATP8B1 or ATP8B2 or ATP10A

1019. Transport of 1-NoNADecanoylglycerophosphocholine, Sn1-Lpc (19:0), Vescicular, EC 3.6.3.44, 3.6.3.1
   1-Nonadecanoylglycerophosphocholine, Sn1-Lpc (19:0) [extracellular] => 1-Nonadecanoylglycerophosphocholine, Sn1-Lpc (19:0) [cytoplasm]

1020. Transport of 1-Eicosenoylglycerophosphocholine (Delta 11) , Sn1-Lpc (20:1), EC 3.6.3.44, 3.6.3.1
   ATP [cytoplasm] + H2O [cytoplasm] + 1-Eicosenoylglycerophosphocholine (Delta 11) ,Sn1-Lpc (20:1) [cytoplasm] => ADP [cytoplasm] + H+ [cytoplasm] + 1-Eicosenoylglycerophosphocholine (Delta 11) ,Sn1-Lpc (20:1) [extracellular] + Orthophosphate [cytoplasm]
   Genes: ABCB4 or ABCA1 or ATP8B1 or ATP8B2 or ATP10A

1021. Transport of 1-Eicosenoylglycerophosphocholine (Delta 11) , Sn1-Lpc (20:1), Vescicular, EC 3.6.3.44, 3.6.3.1
   1-Eicosenoylglycerophosphocholine (Delta 11) ,Sn1-Lpc (20:1) [extracellular] => 1-Eicosenoylglycerophosphocholine (Delta 11) ,Sn1-Lpc (20:1) [cytoplasm]

1022. Transport of 1-Dihomo-Linolenoylglycerophosphocholine (20:3, Delta 8, 11, 14), Lysopc A C20:3, EC 3.6.3.44, 3.6.3.1
   ATP [cytoplasm] + H2O [cytoplasm] + 1-Dihomo-Linolenoylglycerophosphocholine (20:3, Delta 8, 11, 14), Lysopc A C20:3 [cytoplasm] => ADP [cytoplasm] + H+ [cytoplasm] + 1-Dihomo-Linolenoylglycerophosphocholine (20:3, Delta 8, 11, 14), Lysopc A C20:3 [extracellular] + Orthophosphate [cytoplasm]
   Genes: ABCB4 or ABCA1 or ATP8B1 or ATP8B2 or ATP10A

1023. Transport of 1-Dihomo-Linolenoylglycerophosphocholine (20:3, Delta 8, 11, 14), Lysopc A C20:3, Vescicular, EC 3.6.3.44, 3.6.3.1
   1-Dihomo-Linolenoylglycerophosphocholine (20:3, Delta 8, 11, 14), Lysopc A C20:3 [extracellular] => 1-Dihomo-Linolenoylglycerophosphocholine (20:3, Delta 8, 11, 14), Lysopc A C20:3 [cytoplasm]

1024. Transport of 1-Eicosatetraenoylglycerophosphocholine (Delta 8, 11, 14, 17), Sn1-Lpc (20:4), EC 3.6.3.44, 3.6.3.1
   ATP [cytoplasm] + H2O [cytoplasm] + 1-Eicosatetraenoylglycerophosphocholine (Delta 8, 11, 14, 17), Sn1-Lpc (20:4) [cytoplasm] => ADP [cytoplasm] + H+ [cytoplasm] + 1-Eicosatetraenoylglycerophosphocholine (Delta 8, 11, 14, 17), Sn1-Lpc (20:4) [extracellular] + Orthophosphate [cytoplasm]
   Genes: ABCB4 or ABCA1 or ATP8B1 or ATP8B2 or ATP10A

1025. Transport of 1-Eicosatetraenoylglycerophosphocholine (Delta 8, 11, 14, 17), Sn1-Lpc (20:4), Vescicular, EC 3.6.3.44, 3.6.3.1
   1-Eicosatetraenoylglycerophosphocholine (Delta 8, 11, 14, 17), Sn1-Lpc (20:4) [extracellular] => 1-Eicosatetraenoylglycerophosphocholine (Delta 8, 11, 14, 17), Sn1-Lpc (20:4) [cytoplasm]

1026. Transport of 1-Eicosapentenoylglycerophosphocholine (Delta 5, 8, 11, 14, 17), Sn1-Lpc (20:5), EC 3.6.3.44, 3.6.3.1
   ATP [cytoplasm] + H2O [cytoplasm] + 1-Eicosapentenoylglycerophosphocholine (Delta 5, 8, 11, 14, 17), Sn1-Lpc (20:5) [cytoplasm] => ADP [cytoplasm] + H+ [cytoplasm] + 1-Eicosapentenoylglycerophosphocholine (Delta 5, 8, 11, 14, 17), Sn1-Lpc (20:5) [extracellular] + Orthophosphate [cytoplasm]
   Genes: ABCB4 or ABCA1 or ATP8B1 or ATP8B2 or ATP10A

1027. Transport of 1-Eicosapentenoylglycerophosphocholine (Delta 5, 8, 11, 14, 17), Sn1-Lpc (20:5), Vescicular, EC 3.6.3.44, 3.6.3.1
   1-Eicosapentenoylglycerophosphocholine (Delta 5, 8, 11, 14, 17), Sn1-Lpc (20:5) [extracellular] => 1-Eicosapentenoylglycerophosphocholine (Delta 5, 8, 11, 14, 17), Sn1-Lpc (20:5) [cytoplasm]

1028. Transport of 1-Docosatetraenoylglycerophosphocholine (Delta 7, 10, 13, 16), Sn1-Lpc (22:4), EC 3.6.3.44, 3.6.3.1
   ATP [cytoplasm] + H2O [cytoplasm] + 1-Docosatetraenoylglycerophosphocholine (Delta 7, 10, 13, 16), Sn1-Lpc (22:4) [cytoplasm] => ADP [cytoplasm] + H+ [cytoplasm] + 1-Docosatetraenoylglycerophosphocholine (Delta 7, 10, 13, 16), Sn1-Lpc (22:4) [extracellular] + Orthophosphate [cytoplasm]
   Genes: ABCB4 or ABCA1 or ATP8B1 or ATP8B2 or ATP10A

1029. Transport of 1-Docosatetraenoylglycerophosphocholine (Delta 7, 10, 13, 16), Sn1-Lpc (22:4), Vescicular, EC 3.6.3.44, 3.6.3.1
   1-Docosatetraenoylglycerophosphocholine (Delta 7, 10, 13, 16), Sn1-Lpc (22:4) [extracellular] => 1-Docosatetraenoylglycerophosphocholine (Delta 7, 10, 13, 16), Sn1-Lpc (22:4) [cytoplasm]

1030. Transport of 1-Docosapentenoylglycerophosphocholine (Delta 7, 10, 13, 16, 19), Sn1-Lpc (22:5)-W3, EC 3.6.3.44, 3.6.3.1
   ATP [cytoplasm] + H2O [cytoplasm] + 1-Docosapentenoylglycerophosphocholine (Delta 7, 10, 13, 16, 19), Sn1-Lpc (22:5)-W3 [cytoplasm] => ADP [cytoplasm] + H+ [cytoplasm] + 1-Docosapentenoylglycerophosphocholine (Delta 7, 10, 13, 16, 19), Sn1-Lpc (22:5)-W3 [extracellular] + Orthophosphate [cytoplasm]
   Genes: ABCB4 or ABCA1 or ATP8B1 or ATP8B2 or ATP10A

1031. Transport of 1-Docosapentenoylglycerophosphocholine (Delta 7, 10, 13, 16, 19), Sn1-Lpc (22:5)-W3, Vescicular, EC 3.6.3.44, 3.6.3.1
   1-Docosapentenoylglycerophosphocholine (Delta 7, 10, 13, 16, 19), Sn1-Lpc (22:5)-W3 [extracellular] => 1-Docosapentenoylglycerophosphocholine (Delta 7, 10, 13, 16, 19), Sn1-Lpc (22:5)-W3 [cytoplasm]

1032. Transport of 1-Docosapentenoylglycerophosphocholine (Delta 4, 7, 10, 13, 16), Sn1-Lpc (22:5)-W6, EC 3.6.3.44, 3.6.3.1
   ATP [cytoplasm] + H2O [cytoplasm] + 1-Docosapentenoylglycerophosphocholine (Delta 4, 7, 10, 13, 16), Sn1-Lpc (22:5)-W6 [cytoplasm] => ADP [cytoplasm] + H+ [cytoplasm] + 1-Docosapentenoylglycerophosphocholine (Delta 4, 7, 10, 13, 16), Sn1-Lpc (22:5)-W6 [extracellular] + Orthophosphate [cytoplasm]
   Genes: ABCB4 or ABCA1 or ATP8B1 or ATP8B2 or ATP10A

1033. Transport of 1-Docosapentenoylglycerophosphocholine (Delta 4, 7, 10, 13, 16), Sn1-Lpc (22:5)-W6, Vescicular, EC 3.6.3.44, 3.6.3.1
   1-Docosapentenoylglycerophosphocholine (Delta 4, 7, 10, 13, 16), Sn1-Lpc (22:5)-W6 [extracellular] => 1-Docosapentenoylglycerophosphocholine (Delta 4, 7, 10, 13, 16), Sn1-Lpc (22:5)-W6 [cytoplasm]

1034. Transport of 1-Lignocericylglycerophosphocholine (24:0), Lysopc A C24, EC 3.6.3.44, 3.6.3.1
   ATP [cytoplasm] + H2O [cytoplasm] + 1-Lignocericylglycerophosphocholine (24:0), Lysopc A C24 [cytoplasm] => ADP [cytoplasm] + H+ [cytoplasm] + 1-Lignocericylglycerophosphocholine (24:0), Lysopc A C24 [extracellular] + Orthophosphate [cytoplasm]
   Genes: ABCB4 or ABCA1 or ATP8B1 or ATP8B2 or ATP10A

1035. Transport of 1-Lignocericylglycerophosphocholine (24:0), Lysopc A C24, Vescicular, EC 3.6.3.44, 3.6.3.1
   1-Lignocericylglycerophosphocholine (24:0), Lysopc A C24 [extracellular] => 1-Lignocericylglycerophosphocholine (24:0), Lysopc A C24 [cytoplasm]

1036. Transport of 1-Oleoylglycerophosphocholine (Delta 9), EC 3.6.3.44, 3.6.3.1
   ATP [cytoplasm] + H2O [cytoplasm] + 1-Oleoylglycerophosphocholine (Delta 9) [cytoplasm] => ADP [cytoplasm] + H+ [cytoplasm] + 1-Oleoylglycerophosphocholine (Delta 9) [extracellular] + Orthophosphate [cytoplasm]
   Genes: ABCB4 or ABCA1 or ATP8B1 or ATP8B2 or ATP10A

1037. Transport of 1-Oleoylglycerophosphocholine (Delta 9), Vescicular, EC 3.6.3.44, 3.6.3.1
   1-Oleoylglycerophosphocholine (Delta 9) [extracellular] => 1-Oleoylglycerophosphocholine (Delta 9) [cytoplasm]

1038. Transport of 1-Stearoylglycerophosphocholine, EC 3.6.3.44, 3.6.3.1
   ATP [cytoplasm] + H2O [cytoplasm] + 1-Stearoylglycerophosphocholine [cytoplasm] => ADP [cytoplasm] + H+ [cytoplasm] + 1-Stearoylglycerophosphocholine [extracellular] + Orthophosphate [cytoplasm]
   Genes: ABCB4 or ABCA1 or ATP8B1 or ATP8B2 or ATP10A

1039. Transport of 1-Stearoylglycerophosphocholine, Vescicular, EC 3.6.3.44, 3.6.3.1
   1-Stearoylglycerophosphocholine [extracellular] => 1-Stearoylglycerophosphocholine [cytoplasm]

1040. Transport of 1-Didecanoylglycerophosphoethanolamine (C12:0 Pe), EC 3.6.3.1
   ATP [cytoplasm] + H2O [cytoplasm] + 1-Didecanoylglycerophosphoethanolamine (C12:0 Pe) [cytoplasm] => ADP [cytoplasm] + H+ [cytoplasm] + 1-Didecanoylglycerophosphoethanolamine (C12:0 Pe) [extracellular] + Orthophosphate [cytoplasm]
   Genes: ATP11A or ATP11C

1041. Transport of 1-Didecanoylglycerophosphoethanolamine (C12:0 Pe), Vescicular, EC 3.6.3.44, 3.6.3.1
   1-Didecanoylglycerophosphoethanolamine (C12:0 Pe) [extracellular] => 1-Didecanoylglycerophosphoethanolamine (C12:0 Pe) [cytoplasm]

1042. Transport of 1-Tridecanoylglycerophosphoethanolamine (C13:0 Pe), EC 3.6.3.1
   ATP [cytoplasm] + H2O [cytoplasm] + 1-Tridecanoylglycerophosphoethanolamine (C13:0 Pe) [cytoplasm] => ADP [cytoplasm] + H+ [cytoplasm] + 1-Tridecanoylglycerophosphoethanolamine (C13:0 Pe) [extracellular] + Orthophosphate [cytoplasm]
   Genes: ATP11A or ATP11C

1043. Transport of 1-Tridecanoylglycerophosphoethanolamine (C13:0 Pe), Vescicular, EC 3.6.3.44, 3.6.3.1
   1-Tridecanoylglycerophosphoethanolamine (C13:0 Pe) [extracellular] => 1-Tridecanoylglycerophosphoethanolamine (C13:0 Pe) [cytoplasm]

1044. Transport of 1-Myristoylglycerophosphoethanolamine (C14:0 Pe), EC 3.6.3.1
   ATP [cytoplasm] + H2O [cytoplasm] + 1-Myristoylglycerophosphoethanolamine (C14:0 Pe) [cytoplasm] => ADP [cytoplasm] + H+ [cytoplasm] + 1-Myristoylglycerophosphoethanolamine (C14:0 Pe) [extracellular] + Orthophosphate [cytoplasm]
   Genes: ATP11A or ATP11C

1045. Transport of 1-Myristoylglycerophosphoethanolamine (C14:0 Pe), Vescicular, EC 3.6.3.44, 3.6.3.1
   1-Myristoylglycerophosphoethanolamine (C14:0 Pe) [extracellular] => 1-Myristoylglycerophosphoethanolamine (C14:0 Pe) [cytoplasm]

1046. Transport of 1-Pentadecanoylglycerophosphoethanolamine (C15:0 Pe), EC 3.6.3.1
   ATP [cytoplasm] + H2O [cytoplasm] + 1-Pentadecanoylglycerophosphoethanolamine (C15:0 Pe) [cytoplasm] => ADP [cytoplasm] + H+ [cytoplasm] + 1-Pentadecanoylglycerophosphoethanolamine (C15:0 Pe) [extracellular] + Orthophosphate [cytoplasm]
   Genes: ATP11A or ATP11C

1047. Transport of 1-Pentadecanoylglycerophosphoethanolamine (C15:0 Pe), Vescicular, EC 3.6.3.44, 3.6.3.1
   1-Pentadecanoylglycerophosphoethanolamine (C15:0 Pe) [extracellular] => 1-Pentadecanoylglycerophosphoethanolamine (C15:0 Pe) [cytoplasm]

1048. Transport of 1-Hexadecenoylglycerophosphoethanolamine (C16:1 Pe, Delta 9), EC 3.6.3.1
   ATP [cytoplasm] + H2O [cytoplasm] + 1-Hexadecenoylglycerophosphoethanolamine (C16:1 Pe, Delta 9) [cytoplasm] => ADP [cytoplasm] + H+ [cytoplasm] + 1-Hexadecenoylglycerophosphoethanolamine (C16:1 Pe, Delta 9) [extracellular] + Orthophosphate [cytoplasm]
   Genes: ATP11A or ATP11C

1049. Transport of 1-Hexadecenoylglycerophosphoethanolamine (C16:1 Pe, Delta 9), Vescicular, EC 3.6.3.44, 3.6.3.1
   1-Hexadecenoylglycerophosphoethanolamine (C16:1 Pe, Delta 9) [extracellular] => 1-Hexadecenoylglycerophosphoethanolamine (C16:1 Pe, Delta 9) [cytoplasm]

1050. Transport of 1-Heptadecanoylglycerophosphoethanolamine (C17:0 Pe), EC 3.6.3.1
   ATP [cytoplasm] + H2O [cytoplasm] + 1-Heptadecanoylglycerophosphoethanolamine (C17:0 Pe) [cytoplasm] => ADP [cytoplasm] + H+ [cytoplasm] + 1-Heptadecanoylglycerophosphoethanolamine (C17:0 Pe) [extracellular] + Orthophosphate [cytoplasm]
   Genes: ATP11A or ATP11C

1051. Transport of 1-Heptadecanoylglycerophosphoethanolamine (C17:0 Pe), Vescicular, EC 3.6.3.44, 3.6.3.1
   1-Heptadecanoylglycerophosphoethanolamine (C17:0 Pe) [extracellular] => 1-Heptadecanoylglycerophosphoethanolamine (C17:0 Pe) [cytoplasm]

1052. 1-Eicosatrienoylglycerophosphoethanolamine (Delta 11, 14, 17), Lpe (20:3), EC 3.6.3.1
   ATP [cytoplasm] + H2O [cytoplasm] + 1-Eicosatrienoylglycerophosphoethanolamine (Delta 11, 14, 17), Lpe (20:3) [cytoplasm] => ADP [cytoplasm] + H+ [cytoplasm] + 1-Eicosatrienoylglycerophosphoethanolamine (Delta 11, 14, 17), Lpe (20:3) [extracellular] + Orthophosphate [cytoplasm]
   Genes: ATP11A or ATP11C

1053. 1-Eicosatrienoylglycerophosphoethanolamine (Delta 11, 14, 17), Lpe (20:3), Vescicular, EC 3.6.3.44, 3.6.3.1
   1-Eicosatrienoylglycerophosphoethanolamine (Delta 11, 14, 17), Lpe (20:3) [extracellular] => 1-Eicosatrienoylglycerophosphoethanolamine (Delta 11, 14, 17), Lpe (20:3) [cytoplasm]

1054. Transport of 1-Docosahexenoylglyceroethanolamine (Delta 4, 7, 10, 13, 16, 19), Lpe (22:6), EC 3.6.3.1
   ATP [cytoplasm] + H2O [cytoplasm] + 1-Docosahexenoylglyceroethanolamine (Delta 4, 7, 10, 13, 16, 19), Lpe (22:6) [cytoplasm] => ADP [cytoplasm] + H+ [cytoplasm] + 1-Docosahexenoylglyceroethanolamine (Delta 4, 7, 10, 13, 16, 19), Lpe (22:6) [extracellular] + Orthophosphate [cytoplasm]
   Genes: ATP11A or ATP11C

1055. Transport of 1-Docosahexenoylglyceroethanolamine (Delta 4, 7, 10, 13, 16, 19), Lpe (22:6), Vescicular, EC 3.6.3.44, 3.6.3.1
   1-Docosahexenoylglyceroethanolamine (Delta 4, 7, 10, 13, 16, 19), Lpe (22:6) [extracellular] => 1-Docosahexenoylglyceroethanolamine (Delta 4, 7, 10, 13, 16, 19), Lpe (22:6) [cytoplasm]

1056. Transport of 2-Linoleoylglycerophosphoethanolamine, EC 3.6.3.1
   ATP [cytoplasm] + H2O [cytoplasm] + 2-Linoleoylglycerophosphoethanolamine [cytoplasm] => ADP [cytoplasm] + H+ [cytoplasm] + 2-Linoleoylglycerophosphoethanolamine [extracellular] + Orthophosphate [cytoplasm]
   Genes: ATP11A or ATP11C

1057. Transport of 2-Linoleoylglycerophosphoethanolamine, Vescicular, EC 3.6.3.44, 3.6.3.1
   2-Linoleoylglycerophosphoethanolamine [extracellular] => 2-Linoleoylglycerophosphoethanolamine [cytoplasm]

1058. Transport of 1-Arachidonoyl-Sn-Glycero-3-Phosphoethanolamine, EC 3.6.3.1
   ATP [cytoplasm] + H2O [cytoplasm] + 1-Arachidonoyl-Sn-Glycero-3-Phosphoethanolamine [cytoplasm] => ADP [cytoplasm] + H+ [cytoplasm] + 1-Arachidonoyl-Sn-Glycero-3-Phosphoethanolamine [extracellular] + Orthophosphate [cytoplasm]
   Genes: ATP11A or ATP11C

1059. Transport of 1-Arachidonoyl-Sn-Glycero-3-Phosphoethanolamine, Vescicular, EC 3.6.3.44, 3.6.3.1
   1-Arachidonoyl-Sn-Glycero-3-Phosphoethanolamine [extracellular] => 1-Arachidonoyl-Sn-Glycero-3-Phosphoethanolamine [cytoplasm]

1060. Transport of 1-Dihomo-Linolenoylglycerophosphoethanolamine (20:3, Delta 8, 11, 14), EC 3.6.3.1
   ATP [cytoplasm] + H2O [cytoplasm] + 1-Dihomo-Linolenoylglycerophosphoethanolamine (20:3, Delta 8, 11, 14) [cytoplasm] => ADP [cytoplasm] + H+ [cytoplasm] + 1-Dihomo-Linolenoylglycerophosphoethanolamine (20:3, Delta 8, 11, 14) [extracellular] + Orthophosphate [cytoplasm]
   Genes: ATP11A or ATP11C

1061. Transport of 1-Dihomo-Linolenoylglycerophosphoethanolamine (20:3, Delta 8, 11, 14), Vescicular, EC 3.6.3.44, 3.6.3.1
   1-Dihomo-Linolenoylglycerophosphoethanolamine (20:3, Delta 8, 11, 14) [extracellular] => 1-Dihomo-Linolenoylglycerophosphoethanolamine (20:3, Delta 8, 11, 14) [cytoplasm]

1062. Transport of 1-Linoleoylglycerophosphoethanolamine (Delta 9, 12), EC 3.6.3.1
   ATP [cytoplasm] + H2O [cytoplasm] + 1-Linoleoylglycerophosphoethanolamine (Delta 9,12) [cytoplasm] => ADP [cytoplasm] + H+ [cytoplasm] + 1-Linoleoylglycerophosphoethanolamine (Delta 9,12) [extracellular] + Orthophosphate [cytoplasm]
   Genes: ATP11A or ATP11C

1063. Transport of 1-Linoleoylglycerophosphoethanolamine (Delta 9, 12), Vescicular, EC 3.6.3.44, 3.6.3.1
   1-Linoleoylglycerophosphoethanolamine (Delta 9,12) [extracellular] => 1-Linoleoylglycerophosphoethanolamine (Delta 9,12) [cytoplasm]

1064. Transport of 1-Palmitoylglycerophosphoethanolamine, EC 3.6.3.1
   ATP [cytoplasm] + H2O [cytoplasm] + 1-Palmitoylglycerophosphoethanolamine [cytoplasm] => ADP [cytoplasm] + H+ [cytoplasm] + 1-Palmitoylglycerophosphoethanolamine [extracellular] + Orthophosphate [cytoplasm]
   Genes: ATP11A or ATP11C

1065. Transport of 1-Palmitoylglycerophosphoethanolamine, Vescicular, EC 3.6.3.1
   1-Palmitoylglycerophosphoethanolamine [extracellular] => 1-Palmitoylglycerophosphoethanolamine [cytoplasm]

1066. Transport of 1-Oleoylglycerophosphoethanolamine (Delta 9), EC 3.6.3.1
   ATP [cytoplasm] + H2O [cytoplasm] + 1-Oleoylglycerophosphoethanolamine (Delta 9) [cytoplasm] => ADP [cytoplasm] + H+ [cytoplasm] + 1-Oleoylglycerophosphoethanolamine (Delta 9) [extracellular] + Orthophosphate [cytoplasm]
   Genes: ATP11A or ATP11C

1067. Transport of 1-Oleoylglycerophosphoethanolamine (Delta 9), Vescicular, EC 3.6.3.1
   1-Oleoylglycerophosphoethanolamine (Delta 9) [extracellular] => 1-Oleoylglycerophosphoethanolamine (Delta 9) [cytoplasm]

1068. Transport of 1-Palmitoylglycerophosphocholine, EC 3.6.3.44, 3.6.3.1
   ATP [cytoplasm] + H2O [cytoplasm] + 1-Palmitoylglycerophosphocholine [cytoplasm] => ADP [cytoplasm] + H+ [cytoplasm] + 1-Palmitoylglycerophosphocholine [extracellular] + Orthophosphate [cytoplasm]
   Genes: ABCB4 or ABCA1 or ATP8B1 or ATP8B2 or ATP10A

1069. Transport of 1-Palmitoylglycerophosphocholine, Vescicular, EC 3.6.3.44, 3.6.3.1
   1-Palmitoylglycerophosphocholine [extracellular] => 1-Palmitoylglycerophosphocholine [cytoplasm]

1070. Transport of 1-Stearoylglycerophosphoethanolamine, EC 3.6.3.1
   ATP [cytoplasm] + H2O [cytoplasm] + 1-Stearoylglycerophosphoethanolamine [cytoplasm] => ADP [cytoplasm] + H+ [cytoplasm] + 1-Stearoylglycerophosphoethanolamine [extracellular] + Orthophosphate [cytoplasm]
   Genes: ATP11A or ATP11C

1071. Transport of 1-Stearoylglycerophosphoethanolamine, Vescicular, EC 3.6.3.1
   1-Stearoylglycerophosphoethanolamine [extracellular] => 1-Stearoylglycerophosphoethanolamine [cytoplasm]

1072. Transport of Phylloquinone, EC 2.7.8.11
   ATP [cytoplasm] + H2O [cytoplasm] + Phylloquinone [extracellular] => ADP [cytoplasm] + H+ [cytoplasm] + Phylloquinone [cytoplasm] + Orthophosphate [cytoplasm]

1073. Transport of Vitamin K into Lymph
   Phylloquinone [cytoplasm] => Phylloquinone [extracellular]

1074. Phosphatidylserine Flippase
   ATP [cytoplasm] + H2O [cytoplasm] + Phosphatidylserine [extracellular] => ADP [cytoplasm] + H+ [cytoplasm] + Orthophosphate [cytoplasm] + Phosphatidylserine [cytoplasm]
   Genes: ATP8A1 or ATP10A

1075. Phosphatidylserine Transport by ABCa1
   ATP [cytoplasm] + H2O [cytoplasm] + Phosphatidylserine [cytoplasm] => ADP [cytoplasm] + H+ [cytoplasm] + Orthophosphate [cytoplasm] + Phosphatidylserine [extracellular]
   Genes: ABCA1

1076. Transport of Phosphatidylserine
   Phosphatidylserine [extracellular] => Phosphatidylserine [cytoplasm]

1077. ATP-Binding Cassette (ABC) Tcdb:3.A.1.211.1, EC 1.3.3.6
   ATP [cytoplasm] + H2O [cytoplasm] + Stearidonic Acid C18:4, N-3 [cytoplasm] => ADP [cytoplasm] + H+ [cytoplasm] + Orthophosphate [cytoplasm] + Stearidonic Acid C18:4, N-3 [extracellular]
   Genes: ABCA1

1078. Fatty Acid Transport via Diffusion
   Stearidonic Acid C18:4, N-3 [extracellular] => Stearidonic Acid C18:4, N-3 [cytoplasm]